sucrose synthesis in Arabidopsis thaliana
Subsystem of ArabidopsisCoreModel (emilpaulitz/PCM), a genome-scale metabolic model of Arabidopsis thaliana. It holds 7 reactions and 4 genes.

reaction | equation | compartment | EC | gene rule | PMID
F6PK2_cNo1: F6P kinase (No1) | ATP + D-Fructose 6-phosphate + 0.011111 prot_Q9MB58 → ADP + H+ + D-Fructose 2,6-bisphosphate | cytosol | - | F2KP [AT1G07110] | -
F26BPPh_cNo1: F26BP phosphorylase (No1) | H2O + D-Fructose 2,6-bisphosphate + 0.011111 prot_Q9MB58 → Orthophosphate + D-Fructose 6-phosphate | cytosol | - | F2KP [AT1G07110] | -
S6PS_cNo1: S6P synthase (No1) | D-Fructose 6-phosphate + UDP-Glucose + 4.3676e-07 prot_Q94BT0 → Sucrose-6-phosphate + Uridine diphosphate | cytosol | - | SPS1F [AT5G20280] | -
arm_S6PPh_c: S6P phosphorylase (arm) | H2O + Sucrose-6-phosphate → pmet_S6PPh | cytosol | - | AT2G35840 or SPP2 [AT3G52340] | -
S6PPh_cNo1: S6P phosphorylase (No1) | pmet_S6PPh + 1.1111e-07 prot_Q9SJ66 → Orthophosphate + Sucrose | cytosol | - | AT2G35840 | -
S6PPh_cNo2: S6P phosphorylase (No2) | pmet_S6PPh + 1.1111e-07 prot_Q93XN8 → Orthophosphate + Sucrose | cytosol | - | SPP2 [AT3G52340] | -
F26BPPh_c_REVNo1: F26BP phosphorylase (reversible) (No1) | Orthophosphate + D-Fructose 6-phosphate + 0.011111 prot_Q9MB58 → H2O + D-Fructose 2,6-bisphosphate | cytosol | - | F2KP [AT1G07110] | -